Phenylalanine, tyrosine and tryptophan biosynthesis - Staphylococcus aureus subsp. aureus COL (MRSA)
KEGG pathway sac00400
Organism: Staphylococcus aureus subsp. aureus COL (MRSA) (Prokaryotes > Bacteria > Bacilli > Staphylococcus)
Projected from a reference pathway through KEGG orthologs, so not all of it need apply to this organism.
Class: Metabolism > Amino acid metabolism

Shikimate pathway, phosphoenolpyruvate + erythrose-4P => chorismate (module M00022, complete in this genome):
1. Phosphoenolpyruvate + D-Erythrose 4-phosphate => 2-Dehydro-3-deoxy-D-arabino-heptonate 7-phosphate. Phosphoenolpyruvate + D-Erythrose 4-phosphate + H2O <=> 2-Dehydro-3-deoxy-D-arabino-heptonate 7-phosphate + Orthophosphate (R01826, EC 2.5.1.54). Catalysed by 3-deoxy-7-phosphoheptulonate synthase / chorismate mutase: SACOL1787.
2. 2-Dehydro-3-deoxy-D-arabino-heptonate 7-phosphate => 3-Dehydroquinate. 2-Dehydro-3-deoxy-D-arabino-heptonate 7-phosphate <=> 3-Dehydroquinate + Orthophosphate (R03083, EC 4.2.3.4). Catalysed by 3-dehydroquinate synthase: aroB (SACOL1505).
3. 3-Dehydroquinate <=> 3-Dehydroshikimate. 3-Dehydroquinate <=> 3-Dehydroshikimate + H2O (R03084, EC 4.2.1.10). Catalysed by 3-dehydroquinate dehydratase I: aroD (SACOL0873).
4. 3-Dehydroshikimate <=> Shikimate. Shikimate + NADP+ <=> 3-Dehydroshikimate + NADPH + H+ (R02413, EC 1.1.1.25). Catalysed by shikimate dehydrogenase: aroE (SACOL1652).
5. Shikimate => Shikimate 3-phosphate. ATP + Shikimate <=> ADP + Shikimate 3-phosphate (R02412, EC 2.7.1.71). Catalysed by shikimate kinase: aroK (SACOL1596).
6. Shikimate 3-phosphate <=> 5-O-(1-Carboxyvinyl)-3-phosphoshikimate. Phosphoenolpyruvate + Shikimate 3-phosphate <=> Orthophosphate + 5-O-(1-Carboxyvinyl)-3-phosphoshikimate (R03460, EC 2.5.1.19). Catalysed by 3-phosphoshikimate 1-carboxyvinyltransferase: aroA (SACOL1504).
7. 5-O-(1-Carboxyvinyl)-3-phosphoshikimate => Chorismate. 5-O-(1-Carboxyvinyl)-3-phosphoshikimate <=> Chorismate + Orthophosphate (R01714, EC 4.2.3.5). Catalysed by chorismate synthase: aroC (SACOL1506).

Tryptophan biosynthesis, chorismate => tryptophan (module M00023, complete in this genome):
1. Chorismate => Anthranilate. Chorismate + Ammonia <=> Anthranilate + Pyruvate + H2O (R00985, EC 4.1.3.27). Catalysed by anthranilate synthase component I: trpE (SACOL1403); anthranilate synthase component II: trpG (SACOL1404). Alternatively: Chorismate + L-Glutamine <=> Anthranilate + Pyruvate + L-Glutamate (R00986, EC 4.1.3.27). Catalysed by anthranilate synthase component I: trpE; anthranilate synthase component II: trpG.
2. Anthranilate <=> N-(5-Phospho-D-ribosyl)anthranilate. N-(5-Phospho-D-ribosyl)anthranilate + Diphosphate <=> Anthranilate + 5-Phospho-alpha-D-ribose 1-diphosphate (R01073, EC 2.4.2.18). Catalysed by anthranilate phosphoribosyltransferase: trpD (SACOL1405).
3. N-(5-Phospho-D-ribosyl)anthranilate <=> 1-(2-Carboxyphenylamino)-1-deoxy-D-ribulose 5-phosphate (R03509, EC 5.3.1.24). Catalysed by phosphoribosylanthranilate isomerase: trpF (SACOL1407).
4. 1-(2-Carboxyphenylamino)-1-deoxy-D-ribulose 5-phosphate <=> Indoleglycerol phosphate. 1-(2-Carboxyphenylamino)-1-deoxy-D-ribulose 5-phosphate <=> Indoleglycerol phosphate + CO2 + H2O (R03508, EC 4.1.1.48). Catalysed by indole-3-glycerol phosphate synthase: trpC (SACOL1406).
5. Indoleglycerol phosphate <=> L-Tryptophan. L-Serine + Indoleglycerol phosphate <=> L-Tryptophan + D-Glyceraldehyde 3-phosphate + H2O (R02722, EC 4.2.1.20). Catalysed by tryptophan synthase alpha chain: trpA (SACOL1409); tryptophan synthase beta chain: trpB (SACOL1408).

Phenylalanine biosynthesis, chorismate => phenylpyruvate => phenylalanine (module M00024, partly present):
1. Chorismate <=> Prephenate (R01715, EC 5.4.99.5). Catalysed by chorismate mutase: SACOL1698; 3-deoxy-7-phosphoheptulonate synthase / chorismate mutase: SACOL1787.
2. Prephenate => Phenylpyruvate. Prephenate <=> Phenylpyruvate + H2O + CO2 (R01373, EC 4.2.1.51). Catalysed by prephenate dehydratase: pheA (SACOL1977).
3. Phenylpyruvate <=> L-Phenylalanine. L-Phenylalanine + 2-Oxoglutarate <=> Phenylpyruvate + L-Glutamate (R00694, EC 2.6.1.9). Catalysed by histidinol-phosphate aminotransferase: SACOL2701, hisC (SACOL0784).

Tyrosine biosynthesis, chorismate => HPP => tyrosine (module M00025, partly present):
1. Chorismate <=> Prephenate. Reaction R01715 (SACOL1698, SACOL1787), as in step 1 of module M00024.
2. Prephenate <=> 3-(4-Hydroxyphenyl)pyruvate. Prephenate + NAD+ <=> 3-(4-Hydroxyphenyl)pyruvate + CO2 + NADH + H+ (R01728, EC 1.3.1.12). Catalysed by prephenate dehydrogenase: tyrA (SACOL1401).
3. 3-(4-Hydroxyphenyl)pyruvate <=> L-Tyrosine. L-Tyrosine + 2-Oxoglutarate <=> 3-(4-Hydroxyphenyl)pyruvate + L-Glutamate (R00734, EC 2.6.1.9). Catalysed by histidinol-phosphate aminotransferase: SACOL2701, hisC.

Further reactions:
* L-Arogenate => L-Phenylalanine. L-Arogenate <=> L-Phenylalanine + H2O + CO2 (R00691, EC 4.2.1.51). Catalysed by prephenate dehydratase: pheA.
* Indoleglycerol phosphate <=> Indole. Indoleglycerol phosphate <=> Indole + D-Glyceraldehyde 3-phosphate (R02340, EC 4.2.1.20). Catalysed by tryptophan synthase alpha chain: trpA; tryptophan synthase beta chain: trpB.
* Indole => L-Tryptophan. L-Serine + Indole <=> L-Tryptophan + H2O (R00674, EC 4.2.1.20). Catalysed by tryptophan synthase alpha chain: trpA; tryptophan synthase beta chain: trpB.

Compounds on the reference map, across all species:
Phosphoenolpyruvate; L-Tryptophan; L-Phenylalanine; L-Tyrosine; Anthranilate; 5-Phospho-alpha-D-ribose 1-diphosphate; Phenylpyruvate; 3,4-Dihydroxybenzoate; Chorismate; Prephenate; D-Erythrose 4-phosphate; Quinate; D-Fructose 1,6-bisphosphate; L-Aspartate 4-semialdehyde; Indole; Shikimate; 3-Hydroxybenzoate; L-Arogenate; 3-Dehydroquinate; D-Fructose 1-phosphate; 3-(4-Hydroxyphenyl)pyruvate; 5-O-(1-Carboxyvinyl)-3-phosphoshikimate; 1-(2-Carboxyphenylamino)-1-deoxy-D-ribulose 5-phosphate; 3-Dehydroshikimate; Shikimate 3-phosphate; Indoleglycerol phosphate; N-(5-Phospho-D-ribosyl)anthranilate; 2-Dehydro-3-deoxy-D-arabino-heptonate 7-phosphate; 6-Deoxy-5-ketofructose 1-phosphate; 2-Amino-3,7-dideoxy-D-threo-hept-6-ulosonic acid; L-Homophenylalanine; 2-Oxo-4-phenylbutyric acid; 2-Benzylmalic acid; 3-Benzylmalic acid; (4R,5R)-4,5-Dihydroxycyclohexa-1(6),2-diene-1-carboxylate

Modules complete in this genome:
* Shikimate pathway, phosphoenolpyruvate + erythrose-4P => chorismate (M00022)
* Tryptophan biosynthesis, chorismate => tryptophan (M00023)

Related pathways:
* Glycolysis / Gluconeogenesis; Pentose phosphate pathway; Ubiquinone and other terpenoid-quinone biosynthesis; Tyrosine metabolism; Phenylalanine metabolism; Benzoate degradation; Tryptophan metabolism; Carbon fixation by Calvin cycle; Folate biosynthesis
